suberin monomers biosynthesis in an organism or community that the file does not name
Subsystem of filtered-Reactions.tbl (DriesClose/Validation-PaRMMoSaHN), a genome-scale metabolic model of an organism or community that the file does not name. It holds 33 reactions.

- ATP + CoA + Butyrate -> PPi + H+ + AMP + Butyryl-CoA in the cytosol. Butanoate:CoA ligase (AMP-forming) (EC 6.2.1.3), no gene assigned.
- ATP + CoA + Palmitate -> PPi + H+ + AMP + Palmitoyl-CoA in the cytosol. Palmitate:CoA ligase (AMP-forming) (EC 6.2.1.3), no gene assigned.
- ATP + CoA + fa1 -> PPi + AMP + fa1coa in the cytosol. FACOAL140(ISO) (EC 6.2.1.3), no gene assigned.
- ATP + CoA + fa4 -> PPi + AMP + fa4coa in the cytosol. FACOAL150(anteiso) (EC 6.2.1.3), no gene assigned.
- ATP + CoA + fa3 -> PPi + AMP + fa3coa in the cytosol. FACOAL150(ISO) (EC 6.2.1.3), no gene assigned.
- ATP + CoA + fa6 -> PPi + AMP + fa6coa in the cytosol. FACOAL160(ISO) (EC 6.2.1.3), no gene assigned.
- ATP + CoA + fa12 -> PPi + AMP + fa12coa in the cytosol. FACOAL170(anteiso) (EC 6.2.1.3), no gene assigned.
- ATP + CoA + fa11 -> PPi + AMP + fa11coa in the cytosol. FACOAL170(ISO) (EC 6.2.1.3), no gene assigned.
- ATP + CoA + Myristic acid -> PPi + H+ + AMP + Myristoyl-CoA in the cytosol. acyl-coenzyme A ligase (EC 6.2.1.3), no gene assigned.
- ATP [cytosol] + CoA [cytosol] + H+ [extracellular space] + Decanoate [extracellular space] -> PPi [cytosol] + 2 H+ [cytosol] + AMP [cytosol] + Decanoyl-CoA [cytosol]. fatty-acid-CoA ligase (decanoate transport via vectoral Co-A coupling) (EC 6.2.1.3), no gene assigned.
- ATP [cytosol] + CoA [cytosol] + H+ [extracellular space] + ddca [extracellular space] -> PPi [cytosol] + 2 H+ [cytosol] + AMP [cytosol] + Lauroyl-CoA [cytosol]. fatty-acid-CoA ligase (dodecanoate transport via vectoral Co-A coupling) (EC 6.2.1.3), no gene assigned.
- ATP [cytosol] + CoA [cytosol] + H+ [extracellular space] + Myristic acid [extracellular space] -> PPi [cytosol] + 2 H+ [cytosol] + AMP [cytosol] + Myristoyl-CoA [cytosol]. fatty-acid-CoA ligase (tetradecanoate transport via vectoral Co-A coupling) (EC 6.2.1.3), no gene assigned.
- ATP [cytosol] + CoA [cytosol] + H+ [extracellular space] + tetradecenoate [extracellular space] -> PPi [cytosol] + H+ [cytosol] + AMP [cytosol] + Tetradecenoyl-CoA [cytosol]. fatty-acid-CoA ligase (tetradecenoate transport via vectoral Co-A coupling) (EC 6.2.1.3), no gene assigned.
- ATP [cytosol] + CoA [cytosol] + H+ [extracellular space] + Palmitate [extracellular space] -> PPi [cytosol] + 2 H+ [cytosol] + AMP [cytosol] + Palmitoyl-CoA [cytosol]. fatty-acid-CoA ligase (hexadecanoate transport via vectoral Co-A coupling) (EC 6.2.1.3), no gene assigned.
- ATP [cytosol] + CoA [cytosol] + H+ [extracellular space] + hexadecenoate [extracellular space] -> PPi [cytosol] + H+ [cytosol] + AMP [cytosol] + Hexadecenoyl-CoA [cytosol]. fatty-acid-CoA ligase (hexadecenoate transport via vectoral Co-A coupling) (EC 6.2.1.3), no gene assigned.
- ATP [cytosol] + CoA [cytosol] + H+ [extracellular space] + ocdca [extracellular space] -> PPi [cytosol] + 2 H+ [cytosol] + AMP [cytosol] + strcoa [cytosol]. fatty-acid-CoA ligase (octadecanoate transport via vectoral Co-A coupling) (EC 6.2.1.3), no gene assigned.
- ATP [cytosol] + CoA [cytosol] + H+ [extracellular space] + octadecenoate [extracellular space] -> PPi [cytosol] + H+ [cytosol] + AMP [cytosol] + Octadecenoyl-CoA [cytosol]. fatty-acid-CoA ligase (octadecenoate transport via vectoral Co-A coupling) (EC 6.2.1.3), no gene assigned.
- ATP [cytosol] + CoA [cytosol] + H+ [extracellular space] + Hexanoate [extracellular space] -> PPi [cytosol] + 2 H+ [cytosol] + AMP [cytosol] + Hexanoyl-CoA [cytosol]. fatty-acid-CoA ligase (hexanoate transport via vectoral Co-A coupling) (EC 6.2.1.3), no gene assigned.
- ATP [cytosol] + CoA [cytosol] + H+ [extracellular space] + octanoate [extracellular space] -> PPi [cytosol] + 2 H+ [cytosol] + AMP [cytosol] + Octanoyl-CoA [cytosol]. fatty-acid-CoA ligase (octanoate transport via vectoral Co-A coupling) (EC 6.2.1.3), no gene assigned.
- ATP + CoA + octanoate -> PPi + H+ + AMP + Octanoyl-CoA in the cytosol. octanoyl-CoA ligase (EC 6.2.1.3), no gene assigned.
- ATP + CoA + octadecynoate -> PPi + AMP + Octadecynoyl-CoA in the cytosol. fatty-acid--CoA ligase (octadecynoate) (EC 6.2.1.3), no gene assigned.
- ATP + CoA + ocdca -> PPi + H+ + AMP + strcoa in the cytosol. acyl-coenzyme A ligase (EC 6.2.1.3), no gene assigned.
- ATP + CoA + ddca -> PPi + H+ + AMP + Lauroyl-CoA in the cytosol. acyl-coenzyme A ligase (EC 6.2.1.3), no gene assigned.
- ATP + CoA + Decanoate -> PPi + H+ + AMP + Decanoyl-CoA in the cytosol. fatty-acid--CoA ligase (decanoate), peroxisomal (EC 6.2.1.3), no gene assigned.
- ATP + CoA + Fatty acid (Iso-C16:1) <-> PPi + H+ + AMP + Iso-C16:1 CoA in the cytosol. fatty-acid--CoA ligase (Iso-C16:1) (EC 6.2.1.3), no gene assigned.
- ATP + CoA + Fatty acid (Anteiso-C17:1) <-> PPi + H+ + AMP + Anteiso-C17:1 CoA in the cytosol. fatty-acid--CoA ligase (anteiso-C17:1) (EC 6.2.1.3), no gene assigned.
- ATP + CoA + Fatty acid (Iso-C17:1) <-> PPi + H+ + AMP + Iso-C17:1 CoA in the cytosol. fatty-acid--CoA ligase (Iso-C17:1) (EC 6.2.1.3), no gene assigned.
- ATP + CoA + fa1 -> PPi + AMP + Iso-C14:0 CoA in the cytosol. fatty-acid--CoA ligase (Iso-C14:0) (EC 6.2.1.3), no gene assigned.
- ATP + CoA + fa4 -> PPi + AMP + Anteiso-C15:0 CoA in the cytosol. fatty-acid--CoA ligase (anteiso-C15:0) (EC 6.2.1.3), no gene assigned.
- ATP + CoA + fa3 -> PPi + AMP + Iso-C15:0 CoA in the cytosol. fatty-acid--CoA ligase (Iso-C15:0) (EC 6.2.1.3), no gene assigned.
- ATP + CoA + fa6 -> PPi + AMP + Iso-C16:0 CoA in the cytosol. fatty-acid--CoA ligase (Iso-C16:0) (EC 6.2.1.3), no gene assigned.
- ATP + CoA + fa11 -> PPi + AMP + Iso-C17:0 CoA in the cytosol. fatty-acid--CoA ligase (Iso-C17:0) (EC 6.2.1.3), no gene assigned.
- ATP + CoA + Oleate -> PPi + H+ + AMP + cis-octadec-9-enoyl-coa in the cytosol. acyl coa transferase (c18:1(c9)) (EC 6.2.1.3), no gene assigned.